Retinol metabolism in Ligilactobacillus equi DPC 6820
Subsystem of Lactobacillus equi DPC 6820 (Tjmoutinho/Lactobacillus), a genome-scale metabolic model of Ligilactobacillus equi DPC 6820. It holds 4 reactions and 4 genes.
The model file names no subsystems; reactions are grouped by the subsystem or pathway that their identifiers have in BiGG, VMH, KEGG or MetaCyc, so a group may be only a fragment of its pathway.

1. Palmitoyl-CoA:retinol O-acyltransferase (rxn01701_c), EC 2.3.1.76
   Palmitoyl-CoA + Retinol <=> CoA + Retinol palmitate  (cytosol)
   Genes: 1392007_._3_._peg_._539

2. Acyl-CoA:retinol O-acyltransferase (rxn06160_c), EC 2.3.1.76
   Retinol + Acyl-CoA <=> CoA + H+ + Retinyl ester  (cytosol)
   Genes: 1392007_._3_._peg_._539

3. Retinol:NAD+ oxidoreductase (rxn01530_c), EC 1.1.1.1, 1.1.1.105
   NAD + Retinol <=> NADH + H+ + Retinal  (cytosol)
   Genes: 1392007_._3_._peg_._1656 or 1392007_._3_._peg_._1788 or 1392007_._3_._peg_._404

4. Palmitoyl-CoA:retinol O-acyltransferase (rxn11892_c), EC 2.3.1.76
   Palmitoyl-CoA + 11-cis-Retinol <=> CoA + 11-cis-Retinyl palmitate  (cytosol)
   Genes: 1392007_._3_._peg_._539